Phenylpropanoid biosynthesis in Rickettsia prowazekii str. Katsinyian
Subsystem of Path2Models BMID000000141703, a genome-scale metabolic model of Rickettsia prowazekii str. Katsinyian. It holds 1 reaction and 1 gene.
The model assigns no subsystems; reactions are grouped by the KEGG pathway of their KEGG reaction, so a group may be only a fragment of its pathway. Arrows are two-way because the pipeline did not curate directions.

reaction | equation | compartment | EC | gene rule | PMID
MNXR942_i: beta-D-Glucosyl-2-coumarinate glucohydrolase | H2O + cis-beta-D-glucosyl-2-hydroxycinnamate ⇌ cis-2-coumarate + D-glucopyranose | intracellular | 3.2.1.21 | M9Y_03390 | -